One subsystem of Pseudomonas_aeruginosa_H27930_SEED_model (liaochen1988/Source_code_for_Pseudomonas_Metabolomics_Paper), a genome-scale metabolic model of Pseudomonas aeruginosa: 10 reactions and 13 genes.
The model file names no subsystems; reactions are grouped by the subsystem or pathway that their identifiers have in BiGG, VMH, KEGG or MetaCyc, so a group may be only a fragment of its pathway.

1. ATP:D-fructose-1-phosphate 6-phosphotransferase, EC 2.7.1.56
   ATP + D-fructose-1-phosphate ⇌ ADP + H+ + D-fructose-1,6-bisphosphate  (cytosol_0)
   Genes: fig|287.6617.peg.1494 and unknown gene

2. ATP:6-deoxy-L-galactose 1-phosphotransferase, EC 2.7.1.52
   ATP + L-Fucose ⇌ ADP + H+ + L-Fucose 1-phosphate  (cytosol_0)
   Genes: fig|287.6617.peg.1494

3. D-Fructose 1-phosphate D-glyceraldehyde-3-phosphate-lyase, EC 4.1.2.13
   D-fructose-1-phosphate ⇌ Glycerone-phosphate + D-Glyceraldehyde  (cytosol_0)
   Genes: fig|287.6617.peg.596

4. L-Rhamnulose-1-phosphate lactaldehyde-lyase, EC 4.1.2.19
   L-Rhamnulose 1-phosphate ⇌ Glycerone-phosphate + L-Lactaldehyde  (cytosol_0)
   Genes: fig|287.6617.peg.1435

5. ATP:D-glyceraldehyde 3-phosphotransferase, EC 2.7.1.28
   ATP + D-Glyceraldehyde ⇌ ADP + H+ + Glyceraldehyde3-phosphate  (cytosol_0)
   Genes: fig|287.6617.peg.4246

6. D-Mannitol:NAD+ 2-oxidoreductase, EC 1.1.1.11, 1.1.1.124, 1.1.1.138
   NAD + D-Mannitol ⇌ NADH + H+ + D-Fructose  (cytosol_0)
   Genes: fig|287.6617.peg.2808

7. D-Mannose 6-phosphate 1,6-phosphomutase, EC 5.4.2.8
   D-mannose-6-phosphate ⇌ D-Mannose1-phosphate  (cytosol_0)
   Genes: fig|287.6617.peg.5894 or fig|287.6617.peg.2151

8. GTP:alpha-D-mannose-1-phosphate guanylyltransferase, EC 2.7.7.13
   GTP + D-Mannose1-phosphate ⇌ PPi + GDP-mannose  (cytosol_0)
   Genes: (fig|287.6617.peg.1505 or fig|287.6617.peg.2923 or fig|287.6617.peg.6029) or (fig|287.6617.peg.6029 or fig|287.6617.peg.2923 or fig|287.6617.peg.1505)

9. GDP mannose 4 6 hydro lyase GDP 4 dehydro 6 deoxy D mannose forming, EC 4.2.1.47
   GDP-mannose → H2O + GDP-4-dehydro-D-rhamnose  (cytosol_0)
   Genes: fig|287.6617.peg.6030 or fig|287.6617.peg.6031

10. GDP-D-mannose:NAD+ 6-oxidoreductase, EC 1.1.1.132
   H2O + 2 NAD + GDP-mannose ⇌ 2 NADH + 3 H+ + GDP-D-mannuronate  (cytosol_0)
   Genes: fig|287.6617.peg.1517 or fig|287.6617.peg.1517

Genes: fig|287.6617.peg.6030, fig|287.6617.peg.6031, fig|287.6617.peg.1505, fig|287.6617.peg.2923, fig|287.6617.peg.6029, fig|287.6617.peg.4246, fig|287.6617.peg.1494, fig|287.6617.peg.1517, fig|287.6617.peg.596, fig|287.6617.peg.2808, fig|287.6617.peg.1435, fig|287.6617.peg.5894, fig|287.6617.peg.2151

Subsystem: Fructose and mannose metabolism